One subsystem of 1496.32583.PATRIC.KEGGprot.bhi (csbl/cdifficile_diet_interactions), a genome-scale metabolic model of an organism or community that the file does not name: 3 reactions and 5 genes.
The model file names no subsystems; reactions are grouped by the subsystem or pathway that their identifiers have in BiGG, VMH, KEGG or MetaCyc, so a group may be only a fragment of its pathway.
Gene identifiers with a prefix, such as cdf:CD630_11750, appear to be sequence matches in KEGG and can belong to other species.

- ATP + Acetate <-> Acetylphosphate + ADP in the cytosol. Acetate Kinase (Ec:2.7.2.1) (EC 2.7.2.15), encoded by cdf:CD630_11750.
- Phosphate + Acetyl-CoA <-> CoA + Acetylphosphate in the cytosol. Acetyl-Coa:Phosphate Acetyltransferase (EC 2.3.1.8), encoded by rtg:NCTC13098_06494 or pdc:CDIF630_02124 or cdc:CD196_2524.
- Taurine + (5-L-Glutamyl)-peptide <-> 5-Glutamyl-taurine + Peptide in the cytosol. (5-L-Glutamyl)-Peptide:Taurine 5-Glutamyltransferase (EC 2.3.2.2), encoded by cdf:CD630_15340.

Subsystem: Taurine and hypotaurine metabolism